One subsystem of . (ModelSEED/MicrobiomeNotebooks), a genome-scale metabolic model of Bilophila wadsworthia ATCC 49260: 4 reactions and 9 genes.
The model file names no subsystems; reactions are grouped by the subsystem or pathway that their identifiers have in BiGG, VMH, KEGG or MetaCyc, so a group may be only a fragment of its pathway.

reaction | equation | compartment | EC | gene rule | PMID
UTP:alpha-D-glucose-1-phosphate uridylyltransferase | UTP + Glucose-1-phosphate => PPi + UDP-glucose | cytosol | 2.7.7.9 | MLHPCA_08400 | -
UDP-glucose:NAD+ 6-oxidoreductase | H2O + 2 NAD + UDP-glucose <=> 2 NADH + 3 H+ + UDPglucuronate | cytosol | 1.1.1.22 | MLHPCA_00995 | -
D-altronate hydro-lyase (2-dehydro-3-deoxy-D-gluconate-forming) | D-Altronate => H2O + 2-keto-3-deoxygluconate | cytosol | 4.2.1.7 | MLHPCA_17010 or MLHPCA_18660 or MLHPCA_18665 or MLHPCA_21110 or MLHPCA_21115 | -
L-Arabitol:NADP+ 1-oxidoreductase | NADP + L-Lyxitol <=> NADPH + H+ + L-Arabinose | cytosol | 1.1.1.21 | MLHPCA_07055 or MLHPCA_13115 | -

Genes: MLHPCA_00995, MLHPCA_08400, MLHPCA_17010, MLHPCA_18660, MLHPCA_18665, MLHPCA_21110, MLHPCA_21115, MLHPCA_07055, MLHPCA_13115

Subsystem: Pentose and glucuronate interconversions